One subsystem of Gut microbiome atlas model msp_0792, a genome-scale metabolic model of Clostridium perfringens (metagenomic species pangenome msp_0792): 4 reactions.
The model file names no subsystems; reactions are grouped by the subsystem or pathway that their identifiers have in BiGG, VMH, KEGG or MetaCyc, so a group may be only a fragment of its pathway.

- 2-Oxoglutarate + L-Tyrosine ⇌ L-Glutamate + p-hydroxyphenylpyruvate in the cytosol. L-Tyrosine:2-oxoglutarate aminotransferase (EC 2.6.1.1, 2.6.1.1, 2.6.1.9, 2.6.1.5, 2.6.1.57, 2.6.1.9), no gene assigned.
- ATP + CoA + H+ + Succinylbenzoate → PPi + AMP + Succinylbenzoyl-CoA in the cytosol. O-Succinylbenzoate:CoA ligase (AMP-forming) (EC 6.2.1.26), no gene assigned.
- S-Adenosyl-L-methionine + 2-Methyl-6-phytylquinol → S-Adenosyl-homocysteine + H+ + 2,3-Dimethyl-5-phytylquinol in the cytosol. rxn07332 (EC 2.1.1.-, 2.1.1.295), no gene assigned.
- 2-Succinyl-5-enolpyruvyl-6-hydroxy-3-cyclohexene-1-carboxylate → Pyruvate + SHCHC in the cytosol. 2-succinyl-6-hydroxy-2,4-cyclohexadiene-1-carboxylate synthase (EC 4.2.99.20), no gene assigned.

Subsystem: Ubiquinone and other terpenoid-quinone biosynthesis